# Cardiolipin Biosynthesis CL(14:0/14:1(11Z)/15:0/23:1(11Z)) (SMP0007450, PW008308)

Organism: Saccharomyces cerevisiae
Category: Metabolite Pathway / Metabolic

## Steps
1. Hydrogen Ion + Glycerone phosphate + NADPH => NADP + Glycerol 3-phosphate
2. (2E)-Hexadecenoyl-CoA + Glycerol 3-phosphate => Coenzyme A + 1-palmitoylglycerol 3-phosphate; catalyst: Glycerol-3-phosphate O-acyltransferase (GPT2, SCT1)
3. Palmityl-CoA + 1-palmitoylglycerol 3-phosphate => Coenzyme A + PA(14:0/14:1(11Z)); catalyst: oleoyl-CoA: lysophosphatidate acyltransferase (LOA1, ALE1, TGL4, SLC1, TGL5)
4. Transport: PA(14:0/14:1(11Z)) [Mitochondrial Outer Membrane] => PA(14:0/14:1(11Z)) [Inner Membrane]; transporter: Ups1/Mdm35p heterodimer (UPS1, MDM35)
5. Transport: PA(14:0/14:1(11Z)) [Endoplasmic Reticulum] => PA(14:0/14:1(11Z)) [Mitochondrial Outer Membrane]; transporter: ERMES COMPLEX (MMM1, MDM12, MDM10, MDM34)
6. PA(14:0/14:1(11Z)) + Cytidine triphosphate + Hydrogen Ion => CDP-DG(14:0/14:1(11Z)) + Pyrophosphate; catalyst: Phosphatidate cytidylyltransferase (CDS1, TAM41); EC 2.7.7.41
7. CDP-DG(14:0/14:1(11Z)) + Glycerol 3-phosphate => Cytidine monophosphate + PGP(16:0/16:0) + Hydrogen Ion; catalyst: CDP-diacylglycerol--glycerol-3-phosphate 3-phosphatidyltransferase (PGS1); EC 2.7.8.5
8. Water + PGP(16:0/16:0) => PG(16:0/16:0) + Phosphate; catalyst: Phosphatidylglycerophosphatase GEP4, mitochondrial (GEP4); EC 3.1.3.27
9. CDP-DG(15:0/23:1(11Z)) + PG(16:0/16:0) => Cytidine monophosphate + CL(14:0/14:1(11Z)/15:0/23:1(11Z)) + Hydrogen Ion; catalyst: Cardiolipin synthase (CMP-forming) (CRD1); EC 2.7.8.41
10. CL(14:0/14:1(11Z)/15:0/23:1(11Z)) => CL(14:0/14:1(11Z)/15:0/23:1(11Z)) (the change is not specified)
11. CL(14:0/14:1(11Z)/15:0/23:1(11Z)) => 1-MLCL(0:0/16:0/16:0/16:0); catalyst: lipase Cldp1 (CENPK1137D_3078)
12. 1-MLCL(0:0/16:0/16:0/16:0) => 2-MLCL(16:0/16:0/16:0/0:0)
13. 2-MLCL(16:0/16:0/16:0/0:0) => 2-MLCL(16:0/16:0/16:0/0:0) (the change is not specified)
14. 2-MLCL(16:0/16:0/16:0/0:0) => CL(14:0/14:1(11Z)/15:0/23:1(11Z)); catalyst: transacylase Taz1p (CENPK1137D_1833)

## Proteins
Glycerol-3-phosphate O-acyltransferase 2 (GPT2, P36148); Glycerol-3-phosphate O-acyltransferase 1 (SCT1, P32784); acyl-CoA:lyso-phospholipid acyltransferase (ALE1, Q08548); Probable 1-acyl-sn-glycerol-3-phosphate acyltransferase (SLC1, P33333); Lipase 4 (TGL4, P36165); Lysophosphatidic acid:oleoyl-CoA acyltransferase 1 (LOA1, Q06508); Lipase 5 (TGL5, Q12043); CDP-diacylglycerol--glycerol-3-phosphate 3-phosphatidyltransferase (PGS1, P25578); Phosphatidate cytidylyltransferase, mitochondrial (TAM41, P53230); Phosphatidylglycerophosphatase GEP4, mitochondrial (GEP4, P38812); Protein UPS1, mitochondrial (UPS1, Q05776); Mitochondrial distribution and morphology protein 34 (MDM34, P53083); Phosphatidate cytidylyltransferase (CDS1, P38221); Mitochondrial distribution and morphology protein 35 (MDM35, O60200); Maintenance of mitochondrial morphology protein 1 (MMM1, P41800); Mitochondrial distribution and morphology protein 10 (MDM10, P18409); Mitochondrial distribution and morphology protein 12 (MDM12, Q92328); Cardiolipin synthase (CMP-forming) (CRD1, Q07560); lipase Cldp1 (CENPK1137D_3078, N1P9W4); transacylase Taz1p (CENPK1137D_1833, N1NWI7)

## Metabolites
(2E)-Hexadecenoyl-CoA; 1-MLCL(0:0/16:0/16:0/16:0); 1-palmitoylglycerol 3-phosphate; 2-MLCL(16:0/16:0/16:0/0:0); CDP-DG(14:0/14:1(11Z)); CDP-DG(15:0/23:1(11Z)); CL(14:0/14:1(11Z)/15:0/23:1(11Z)); Coenzyme A; Cytidine monophosphate; Cytidine triphosphate; Glycerol 3-phosphate; Glycerone phosphate; Hydrogen Ion; NADP; NADPH; PA(14:0/14:1(11Z)); PG(16:0/16:0); PGP(16:0/16:0); Palmityl-CoA; Phosphate; Pyrophosphate; Water

## Summary
The biosynthesis of cardiolipin (CL) begins in the endoplasmic reticulum. Glycerone phosphate interacts with an NADPH resulting in the release of NADP and glycerol 3-phosphate. Glycerol 3-phosphate reacts with glycerol-3-phosphate O-acyltransferase resulting in the release of 1-acyl-sn-glycerol 3-phosphate (lysophosphatidic acid or LysoPA). The resulting compound reacts with an acyl-CoA via lysophosphatidate acyltransferase, resulting in the release of a phosphatidic acid (PA or 1,2-diacyl-sn-glycerol 3-phosphate). Phosphatidic acid is transported to the mitochondrial outer membrane. Once in, it gets transported into the mitochondrial inner membrane. The phosphatidic acid reacts with cytidine triphosphate through a phosphatidate cytidyltransferase resulting in the release of a CDP-diacylglycerol (CDP-DG). The resulting compound reacts with a glycerol 3-phosphate through a CDP-diacylglycerol-glycerol-3-phosphate 3-phosphatidyltransferase resulting in the release of cytidine monophosphate and phosphatidylglycerophosphate (PGP). PGP reacts with phosphatidylglycerophosphatase GEP4 resulting in the release of phosphatidylglycerol (PG). PG reacts with a CDP-DG through a cardiolipin synthase resulting in the release of CL and cytidine monophosphate. Cardiolipin remodelling begins with the removal of an acyl chain to form 1-monolysocardiolipin (1-MLCL) via the lipase Cld1p. This is followed by the enzyme Taz1p transferring an acyl chain from a phospholipid (e.g. phosphatidylcholine) to reform cardiolipin.

## References
PMID 8196651, PMID 7961476, PMID 15210723, PMID 7476212, PMID 8789261, PMID 9169874, PMID 11544256, PMID 8196765, PMID 24374639, PMID 7608137, PMID 1332308, PMID 8972579, PMID 8203164